One subsystem of Path2Models BMID000000140442, a genome-scale metabolic model of Bifidobacterium bifidum (strain S17): 18 reactions and 21 genes.
The model assigns no subsystems; reactions are grouped by the KEGG pathway of their KEGG reaction, so a group may be only a fragment of its pathway. Arrows are two-way because the pipeline did not curate directions.

1. alpha-D-Glucose 6-phosphate ketol-isomerase, EC 5.3.1.9
   beta-D-fructofuranose 6-phosphate(2-) <-> alpha-D-glucose 6-phosphate(2-)  (intracellular)
   Genes: BBIF_0363 or MetaCyc_GH1R_381_MONOMER

2. alpha-D-Glucose 1-phosphate 1,6-phosphomutase, EC 5.4.2.10, 5.4.2.2, 5.4.2.5, 5.4.2.6, 5.4.2.8
   alpha-D-glucose 6-phosphate(2-) <-> alpha-D-glucose 1-phosphate(2-)  (intracellular)
   Genes: BBIF_1459 or MetaCyc_GH1R_1505_MONOMER

3. UTP:alpha-D-glucose-1-phosphate uridylyltransferase, EC 2.7.7.9
   H(+) + diphosphate(3-) + UDP-D-glucose(2-) <-> H(+) + UTP (3-) + alpha-D-glucose 1-phosphate(2-)  (intracellular)
   Genes: BBIF_0924 or MetaCyc_GH1R_949_MONOMER

4. ATP:alpha-D-glucose-1-phosphate adenylyltransferase, EC 2.7.7.27
   H(+) + ATP + alpha-D-glucose 1-phosphate(2-) <-> diphosphate(3-) + ADP-D-glucose  (intracellular)
   Genes: BBIF_0849 or MetaCyc_GH1R_872_MONOMER

5. ADP-glucose:1,4-alpha-D-glucan 4-alpha-D-glucosyltransferase, EC 2.4.1.21
   linear maltodextrin + ADP <-> ADP-D-glucose + linear maltodextrin  (intracellular)
   Genes: BBIF_0875

6. 1,4-alpha-D-Glucan:1,4-alpha-D-glucan 6-alpha-D-(1,4-alpha-D-glucano)-transferase, EC 2.4.1.18
   linear maltodextrin <-> starch  (intracellular)
   Genes: BBIF_0766

7. 1,4-alpha-D-Glucan:orthophosphate alpha-D-glucosyltransferase, EC 2.4.1.1
   linear maltodextrin + alpha-D-glucose 1-phosphate(2-) <-> starch + phosphate  (intracellular)
   Genes: BBIF_0126

8. R09995
   alpha,alpha-trehalose <-> starch  (intracellular)
   Genes: BBIF_0783 or BBIF_1511

9. 1,4-alpha-D-Glucan:1,4-alpha-D-glucan 4-alpha-D-glycosyltransferase, EC 2.4.1.25
   maltose <-> D-glucopyranose + linear maltodextrin  (intracellular)
   Genes: BBIF_1514 or BBIF_1345

10. alpha-maltose 1-phosphate:(1->4)-alpha-D-glucan 4-alpha-D-maltosyltransferase, EC 2.4.99.16
   linear maltodextrin + phosphate <-> alpha-maltose 1-phosphate + linear maltodextrin  (intracellular)
   Genes: BBIF_1599

11. CTP:alpha-D-glucose-1-phosphate cytidylyltransferase, EC 2.7.7.33
   H(+) + diphosphate(3-) + CDP-D-glucose(2-) <-> H(+) + CTP(3-) + alpha-D-glucose 1-phosphate(2-)  (intracellular)

12. sucrose:phosphate alpha-D-glucosyltransferase, EC 2.4.1.7
   sucrose + phosphate <-> beta-D-fructofuranose + alpha-D-glucose 1-phosphate(2-)  (intracellular)
   Genes: MetaCyc_GH1R_188_MONOMER

13. ATP:D-fructose 6-phosphotransferase, EC 2.7.1.1, 2.7.1.4
   H(+) + ADP + beta-D-fructofuranose 6-phosphate(2-) <-> beta-D-fructofuranose + ATP  (intracellular)
   Genes: BBIF_0586

14. sucrose alpha-glucohydrolase, EC 3.2.1.20, 3.2.1.21, 3.2.1.22, 3.2.1.26, 3.2.1.48
   sucrose + H2O <-> beta-D-fructofuranose + alpha-D-glucose  (intracellular)
   Genes: BBIF_1345

15. ATP:alpha-D-glucose 6-phosphotransferase, EC 2.7.1.1, 2.7.1.2
   H(+) + alpha-D-glucose 6-phosphate(2-) + ADP <-> ATP + alpha-D-glucose  (intracellular)
   Genes: BBIF_0396 or BBIF_1369 or BBIF_0700

16. maltose glucohydrolase, EC 3.2.1.20
   maltose + H2O <-> 2 alpha-D-glucose  (intracellular)
   Genes: BBIF_1345 or BBIF_1514

17. alpha-D-Glucose 6-phosphate phosphohydrolase, EC 3.1.3.9
   H2O + alpha-D-glucose 6-phosphate(2-) <-> phosphate + alpha-D-glucose  (intracellular)
   Genes: BBIF_0396 or BBIF_0700 or BBIF_1369

18. beta-D-Glucose 1-phosphate 1,6-phosphomutase, EC 5.4.2.6
   beta-D-glucose 1-phosphate(2-) <-> beta-D-glucose 6-phosphate(2-)  (intracellular)

Subsystem: Starch and sucrose metabolism